Transport, Inner Membrane in Alistipes finegoldii DSM 17242
Subsystem of KBase model GCF_000265365.1, a genome-scale metabolic model of Alistipes finegoldii DSM 17242. It holds 23 reactions and 13 genes.
The model file names no subsystems; reactions are grouped by the subsystem or pathway that their identifiers have in BiGG, VMH, KEGG or MetaCyc, so a group may be only a fragment of its pathway.

reaction | equation | compartment | EC | gene rule | PMID
Urea transport via facilitate diffusion | Urea [extracellular space] <=> Urea [cytosol] | several | - | ALFI_RS05175 | -
Cob(1)alamin transport via ABC system | H2O [cytosol] + ATP [cytosol] + Cbl [extracellular space] => ADP [cytosol] + Phosphate [cytosol] + H+ [cytosol] + Cbl [cytosol] | several | 3.6.3.33 | ALFI_RS11020 and ALFI_RS11895 and ALFI_RS14745 | -
D-glucosamine transport via PEP:Pyr PTS | Phosphoenolpyruvate [cytosol] + GLUM [extracellular space] <=> Pyruvate [cytosol] + D-Glucosamine phosphate [cytosol] | several | - | ALFI_RS15025 | -
D-fructose transport via PEP:Pyr PTS | Phosphoenolpyruvate [cytosol] + D-Fructose [extracellular space] <=> Pyruvate [cytosol] + D-fructose-1-phosphate [cytosol] | several | - | ALFI_RS15025 | -
mannitol transport via PEP:Pyr PTS | Phosphoenolpyruvate [cytosol] + D-Mannitol [extracellular space] <=> Pyruvate [cytosol] + D-mannitol-1-phosphate [cytosol] | several | - | ALFI_RS15015 and ALFI_RS15025 | -
maltose transport via PEP:Pyr PTS | Phosphoenolpyruvate [cytosol] + Maltose [extracellular space] <=> Pyruvate [cytosol] + maltose-6-phosphate [cytosol] | several | - | ALFI_RS15025 | -
sucrose transport via PEP:Pyr PTS | Phosphoenolpyruvate [cytosol] + Sucrose [extracellular space] <=> Pyruvate [cytosol] + 6-Phosphosucrose [cytosol] | several | - | ALFI_RS15025 | -
Galactitol transport via PEP:Pyr PTS | Phosphoenolpyruvate [cytosol] + Dulcose [extracellular space] <=> Pyruvate [cytosol] + Galactitol 1-phosphate [cytosol] | several | - | ALFI_RS15025 | -
N-Acetyl-D-glucosamine transport via PEP:Pyr PTS | Phosphoenolpyruvate [cytosol] + N-Acetyl-D-glucosamine [extracellular space] <=> Pyruvate [cytosol] + N-Acetyl-D-glucosamine 6-phosphate [cytosol] | several | - | ALFI_RS15025 | -
arbutin transport via PEP:Pyr PTS | Phosphoenolpyruvate [cytosol] + Ursin [extracellular space] <=> Pyruvate [cytosol] + Arbutin-6P [cytosol] | several | - | ALFI_RS15025 | -
D-sorbitol transport via PEP:Pyr PTS | Phosphoenolpyruvate [cytosol] + Sorbitol [extracellular space] <=> Pyruvate [cytosol] + Sorbitol 6-phosphate [cytosol] | several | - | ALFI_RS15025 | -
D-mannose transport via PEP:Pyr PTS | Phosphoenolpyruvate [cytosol] + D-Mannose [extracellular space] <=> Pyruvate [cytosol] + D-mannose-6-phosphate [cytosol] | several | - | ALFI_RS15025 | -
D-glucose transport via PEP:Pyr PTS | D-Glucose [extracellular space] + Phosphoenolpyruvate [cytosol] <=> Pyruvate [cytosol] + D-glucose-6-phosphate [cytosol] | several | - | ALFI_RS15025 | -
trehalose transport via PEP:Pyr PTS | Phosphoenolpyruvate [cytosol] + TRHL [extracellular space] <=> Pyruvate [cytosol] + Trehalose 6-phosphate [cytosol] | several | - | ALFI_RS15025 | -
Na+/glutamate symport | L-Glutamate [extracellular space] + Na+ [extracellular space] <=> L-Glutamate [cytosol] + Na+ [cytosol] | several | - | ALFI_RS05990 | -
4-aminobutyrate/glutamate antiport | L-Glutamate [extracellular space] + GABA [cytosol] <=> L-Glutamate [cytosol] + GABA [extracellular space] | several | - | ALFI_RS03015 | -
L-arabinose transport via proton symport | H+ [extracellular space] + L-Arabinose [extracellular space] <=> H+ [cytosol] + L-Arabinose [cytosol] | several | - | ALFI_RS11780 | -
D-xylose transport in via proton symport | H+ [extracellular space] + Xylose [extracellular space] <=> H+ [cytosol] + Xylose [cytosol] | several | - | ALFI_RS11780 or (ALFI_RS10130 and ALFI_RS12930) | -
D-glucuronate transport via proton symport, reversible | H+ [extracellular space] + Glucuronate [extracellular space] <=> H+ [cytosol] + Glucuronate [cytosol] | several | 2.A.1.14.- | ALFI_RS08540 | -
D-galacturonate transport via proton symport, reversible | H+ [extracellular space] + D-Galacturonate [extracellular space] <=> H+ [cytosol] + D-Galacturonate [cytosol] | several | 2.A.1.14.- | ALFI_RS08540 | -
D-galactose transport in via proton symport | H+ [extracellular space] + Galactose [extracellular space] <=> H+ [cytosol] + Galactose [cytosol] | several | - | ALFI_RS11780 | -
formate transport in via proton symport | Formate [extracellular space] + H+ [extracellular space] <=> Formate [cytosol] + H+ [cytosol] | several | - | ALFI_RS14070 | -
manganese transport in via proton symport | Mn2+ [extracellular space] + H+ [extracellular space] => Mn2+ [cytosol] + H+ [cytosol] | several | 2.A.55.-.- | - | -